Nicotinate and nicotinamide metabolism in Chlamydomonas reinhardtii
Subsystem of Model Exported from COBRA Toolbox (arendma/COMMIT), a genome-scale metabolic model of Chlamydomonas reinhardtii. It holds 20 reactions and 24 genes.

- ATP + H+ + Nicotinate D-ribonucleotide <-> Deamino-NAD+ + Diphosphate in the nucleus. ATP:nicotinamide-nucleotide adenylyltransferase, nucleus, encoded by Cre14.g626950.t1.1.
- ATP + 2 H+ + Nicotinamide mononucleotide <-> NAD+ + Diphosphate in the nucleus. ATP:nicotinamide-nucleotide adenylyltransferase, nucleus (EC 2.7.7.1, 2.7.7.18), encoded by Cre14.g626950.t1.1.
- NAD+ + NADPH <-> NADH + NADP+ in the mitochondria. NADPH:NAD+ oxidoreductase (EC 1.6.1.1, 1.6.1.2, 1.6.1.3), encoded by Cre01.g054500.t1.2.
- ATP + NAD+ -> ADP + H+ + NADP+ in the cytosol. ATP:NAD+ 2'-phosphotransferase, encoded by Cre12.g560600.t1.1 or Cre07.g322950.t1.2 or Cre10.g431650.t1.2.
- ATP + Deamino-NAD+ + L-Glutamine + H2O -> AMP + L-Glutamate + 2 H+ + NAD+ + Diphosphate in the chloroplast. deamido-NAD+:L-glutamine amido-ligase (AMP-forming), chloroplast (EC 6.3.5.1), encoded by Cre10.g435250.t1.1.
- NAD+ + Phosphate -> H2O + NADP+ in the cytosol. NADP+ 2'-phosphohydrolase, no gene assigned.
- H2O + NAD+ -> AMP + 3 H+ + Nicotinamide mononucleotide in the cytosol. NAD+ phosphohydrolase (EC 3.6.1.22, 3.6.1.9), encoded by Cre03.g184400.t1.2.
- ATP + 2 H+ + Nicotinamide mononucleotide <-> NAD+ + Diphosphate in the cytosol. ATP:nicotinamide-nucleotide adenylyltransferase (EC 2.7.7.1, 2.7.7.18), encoded by Cre14.g626950.t1.1.
- Nicotinamide mononucleotide + Diphosphate <-> Nicotinamide + 5-Phospho-alpha-D-ribose 1-diphosphate in the cytosol. nicotinamide phosphoribosyltransferase (EC 2.4.2.12), encoded by Cre03.g188800.t1.1.
- H2O + Nicotinamide -> Nicotinate + Ammonium in the cytosol. nicotinamide amidohydrolase, encoded by Cre10.g448500.t1.1 or Cre02.g081350.t1.1.
- H2O + Nicotinamide mononucleotide -> Phosphate + N-Ribosylnicotinamide in the cytosol. nicotinamide ribonucleotide phosphohydrolase, encoded by Cre03.g180450.t1.2 or Cre03.g180550.t1.2 or Cre03.g180600.t1.1.
- L-Aspartate + O2 -> H+ + Hydrogen peroxide + Iminoaspartate in the mitochondria. L-aspartate:oxygen oxidoreductase, encoded by Cre12.g528450.t1.2.
- Dihydroxyacetone phosphate + Iminoaspartate -> 2 H2O + Phosphate + Quinolinate in the mitochondria. quinolinate synthase (EC 2.5.1.72), encoded by Cre06.g251450.t1.1.
- 2 H+ + 5-Phospho-alpha-D-ribose 1-diphosphate + Quinolinate -> CO2 + Nicotinate D-ribonucleotide + Diphosphate in the mitochondria. nicotinate-nucleotide diphosphorylase (carboxylating) (EC 2.4.2.19), encoded by Cre02.g141200.t1.2.
- ATP + H+ + Nicotinate D-ribonucleotide <-> Deamino-NAD+ + Diphosphate in the cytosol. ATP:nicotinamide-nucleotide adenylyltransferase, encoded by Cre14.g626950.t1.1.
- ATP + Deamino-NAD+ + L-Glutamine + H2O -> AMP + L-Glutamate + H+ + NAD+ + Diphosphate in the cytosol. deamido-NAD+:L-glutamine amido-ligase (AMP-forming), encoded by Cre10.g435250.t1.1.
- Deamino-NAD+ + H2O -> AMP + 2 H+ + Nicotinate D-ribonucleotide in the cytosol. deamino-NAD+ nucleotidohydrolase, encoded by Cre16.g658075.t1.1 or Cre03.g189450.t1.2 or Cre03.g189500.t1.2 or Cre08.g367800.t1.2 or Cre06.g285200.t1.1 or Cre08.g373550.t1.2 or Cre02.g106500.t1.2 or Cre03.g184400.t1.2 or Cre09.g396900.t1.2.
- H2O + Nicotinate D-ribonucleotide <-> Nicotinate D-ribonucleoside + Phosphate in the cytosol. nicotinate D-ribonucleotide phosphohydrolase, encoded by Cre03.g180450.t1.2 or Cre03.g180550.t1.2 or Cre03.g180600.t1.1.
- ATP + Nicotinate D-ribonucleoside -> ADP + H+ + Nicotinate D-ribonucleotide in the cytosol. nicotinate D-ribonucleotide synthase (ATP), no gene assigned.
- ATP + Deamino-NAD+ + Ammonium -> AMP + H+ + NAD+ + Diphosphate in the cytosol. deamido-NAD+:ammonia ligase (AMP-forming) (EC 6.3.1.5, 6.3.5.1), encoded by Cre10.g435250.t1.1.